One subsystem of P3_A8 (Mvgnu/glyclact), a genome-scale metabolic model of an organism or community that the file does not name: 10 reactions and 11 genes.
The model file names no subsystems; reactions are grouped by the subsystem or pathway that their identifiers have in BiGG, VMH, KEGG or MetaCyc, so a group may be only a fragment of its pathway.

1. Acetyl-CoA synthetase
   Acetate + ATP + CoA → Acetyl-CoA + AMP + Diphosphate  (cytosol)
   Genes: LAMEPOGC_02543

2. FADH2 dehydrogenase (menaquinone 7 as acceptor)
   FADH2 + Menaquinone 7 → FAD + Menaquinol 7  (cytosol)
   Genes: LAMEPOGC_06049

3. Glyceraldehyde-3-phosphate dehydrogenase
   Glyceraldehyde 3-phosphate + NAD+ + Phosphate → 3-Phospho-D-glyceroyl phosphate + NADH + H+  (cytosol)
   Genes: LAMEPOGC_05425

4. Isocitrate:NADP+ oxidoreductase (decarboxylating)
   Isocitrate + NADP+ ⇌ H+ + NADPH + Oxalosuccinate  (cytosol)
   Genes: LAMEPOGC_00420

5. Oxalosuccinate carboxy-lyase (2-oxoglutarate-forming)
   H+ + Oxalosuccinate → 2-Oxoglutarate + CO2  (cytosol)
   Genes: LAMEPOGC_00420

6. Lactate-quinone oxidoreductase
   L-Lactate + Menaquinone 7 → Menaquinol 7 + Pyruvate  (cytosol)
   Genes: LAMEPOGC_04734

7. Acetolactate synthase, EC 2.2.1.6
   H+ + Pyruvate + Thiamine diphosphate → CO2 + Hydroxy ethyl Thiamin diphosphate  (cytosol)
   Genes: LAMEPOGC_01033 and LAMEPOGC_01034
   MetaNetX MNXR95272

8. Malate dehydrogenase (menaquinone 7 as acceptor)
   L-Malate + Menaquinone 7 → Menaquinol 7 + Oxaloacetate  (cytosol)
   Genes: LAMEPOGC_04734

9. Phosphofructokinase (s7p)
   ATP + Sedoheptulose 7-phosphate → ADP + Sedoheptulose 1,7-bisphosphate + H+  (cytosol)
   Genes: LAMEPOGC_00533

10. Succinate dehydrogenase dehydrogenase (menaquinone 8 as acceptor)
   FAD + 2 H+ + Menaquinone 7 + Succinate → FADH2 + Fumarate + Menaquinol 7  (cytosol)
   Genes: LAMEPOGC_02777 and LAMEPOGC_02778 and LAMEPOGC_02779

Subsystem: Energy Production and Conversion